Pathway: Sulfur metabolism - Prochlorococcus marinus MIT 9301
KEGG pathway pmg00920
Organism: Prochlorococcus marinus MIT 9301 (Prokaryotes > Bacteria > Cyanobacteriota > Prochlorococcus)
Projected from a reference pathway through KEGG orthologs, so not all of it need apply to this organism.
Class: Metabolism > Energy metabolism

## Assimilatory sulfate reduction, sulfate => H2S (module M00176, complete in this genome)
1) Sulfate <=> Adenylyl sulfate. ATP + Sulfate <=> Diphosphate + Adenylyl sulfate (R00529, EC 2.7.7.4). Catalysed by sulfate adenylyltransferase: met3 (P9301_02491).
2) Adenylyl sulfate => 3'-Phosphoadenylyl sulfate. ATP + Adenylyl sulfate <=> ADP + 3'-Phosphoadenylyl sulfate (R00509, EC 2.7.1.25). Catalysed by adenylylsulfate kinase: cysC (P9301_01861).
3) 3'-Phosphoadenylyl sulfate => Sulfite. Thioredoxin + 3'-Phosphoadenylyl sulfate <=> Thioredoxin disulfide + Sulfite + Adenosine 3',5'-bisphosphate (R02021, EC 1.8.4.8). Catalysed by phosphoadenosine phosphosulfate reductase: cysH (P9301_00931).
4) Sulfite <=> Hydrogen sulfide. Hydrogen sulfide + 6 Oxidized ferredoxin + 3 H2O <=> Sulfite + 6 Reduced ferredoxin + 6 H+ (R00859, EC 1.8.7.1). Catalysed by sulfite reductase (ferredoxin): sir (P9301_08181).

## Cysteine biosynthesis, serine => cysteine (module M00021, complete in this genome)
1) L-Serine => O-Acetyl-L-serine. L-Serine + Acetyl-CoA <=> O-Acetyl-L-serine + CoA (R00586, EC 2.3.1.30). Catalysed by serine O-acetyltransferase: cysE (P9301_18291).
2) O-Acetyl-L-serine + Hydrogen sulfide => L-Cysteine. O-Acetyl-L-serine + Hydrogen sulfide <=> L-Cysteine + Acetate (R00897, EC 2.5.1.47). Catalysed by cysteine synthase: P9301_04261, P9301_01401.

## Further reactions
Sulfate <=> Adenylyl sulfate. ADP + Sulfate <=> Orthophosphate + Adenylyl sulfate (R00530, EC 2.7.7.5). Catalysed by sulfate adenylyltransferase (ADP) / ATP adenylyltransferase: apa2 (P9301_09851).
3'-Phosphoadenylyl sulfate => Adenylyl sulfate. 3'-Phosphoadenylyl sulfate + H2O <=> Adenylyl sulfate + Orthophosphate (R00508, EC 3.1.3.7). Catalysed by 3'(2'), 5'-bisphosphate nucleotidase: cysQ (P9301_13931).
O-Succinyl-L-homoserine + Hydrogen sulfide => Succinate + L-Homocysteine. O-Succinyl-L-homoserine + Hydrogen sulfide <=> L-Homocysteine + Succinate (R01288, EC 2.5.1.48). Catalysed by cystathionine gamma-synthase: P9301_04271.
L-Homoserine => O-Succinyl-L-homoserine. Succinyl-CoA + L-Homoserine <=> CoA + O-Succinyl-L-homoserine (R01777, EC 2.3.1.46). Catalysed by homoserine O-succinyltransferase/O-acetyltransferase: metA (P9301_06701).

## Modules complete in this genome
Cysteine biosynthesis, serine => cysteine (M00021)
Assimilatory sulfate reduction, sulfate => H2S (M00176)
